A KEGG organism pathway
Organism: Streptococcus sp. KHUD_010 (Prokaryotes > Bacteria > Bacilli > Streptococcus)
Derived from the reference map by orthology, which does not show that the pathway is active here.
Only part of this genome's gene assignments is listed here.

Genes:
  thiI (ABKA15_03615): tRNA uracil 4-sulfurtransferase [K03151; EC 2.8.1.4]

The pathway described above: Sulfur relay system - Streptococcus sp. KHUD_010
KEGG pathway stkh04122
Class: Genetic Information Processing > Folding, sorting and degradation
